Mismatch repair - Bacillus subtilis XF-1
KEGG pathway bsx03430
Organism: Bacillus subtilis XF-1 (Prokaryotes > Bacteria > Bacilli > Bacillus)
The steps and any description are KEGG's general ones. This genome's genes are matched to them by orthology.
Class: Genetic Information Processing > Replication and repair

DNA mismatch repair (MMR) is a highly conserved biological pathway that plays a key role in maintaining genomic stability. MMR corrects DNA mismatches generated during DNA replication, thereby preventing mutations from becoming permanent in dividing cells. MMR also suppresses homologous recombination and was recently shown to play a role in DNA damage signaling. Defects in MMR are associated with genome-wide instability, predisposition to certain types of cancer including HNPCC, resistance to certain chemotherapeutic agents, and abnormalities in meiosis and sterility in mammalian systems. The Escherichia coli MMR pathway has been extensively studied and is well characterized. In E. coli, the mismatch-activated MutS-MutL-ATP complex licenses MutH to incise the nearest unmethylated GATC sequence. UvrD and an exonuclease generate a gap. This gap is filled by pol III and DNA ligase. The GATC sites are then methylated by Dam. Several human MMR proteins have been identified based on their homology to E. coli MMR proteins. These include human homologs of MutS and MutL. Although E. coli MutS and MutL proteins are homodimers, human MutS and MutL homologs are heterodimers. The role of hemimethylated dGATC sites as a signal for strand discrimination is not conserved from E. coli to human. Human MMR is presumed to be nick-directed in vivo, and is thought to discriminate daughter and template strands using a strand-specific nick.

Genes:
  mutS (C663_1747): DNA mismatch repair protein [K03555]
  mutSB (C663_2703): recombination and DNA strand exchange inhibitor protein [K07456]
  mutL (C663_1748): DNA mismatch repair protein [K03572]
  pcrA (C663_0685): ATP-dependent DNA helicase [K03657; EC 5.6.2.4]
  C663_1211: hypothetical protein [K03657; EC 5.6.2.4]
  srs (C663_3937): ATP-dependent DNA helicase [K03657; EC 5.6.2.4]
  helD (C663_3214): DNA 3'-5' helicase IV [K03657; EC 5.6.2.4]
  xseA (C663_2313): exodeoxyribonuclease VII large subunit [K03601; EC 3.1.11.6]
  xseB (C663_2312): exodeoxyribonuclease VII (small subunit) [K03602; EC 3.1.11.6]
  recJ (C663_2602): putative single-strand DNA-specific exonuclease [K07462; EC 3.1.-.-]
  C663_3523: hypothetical protein [K03111]
  dnaE (C663_2768): DNA polymerase III [K02337; EC 2.7.7.7]
  polC (C663_1704): DNA polymerase III [K03763; EC 2.7.7.7]
  dnaN (C663_0003): DNA polymerase III subunit beta [K02338; EC 2.7.7.7]
  dnaX (C663_0021): DNA polymerase III subunits gamma and tau [K02343; EC 2.7.7.7]
  yqeN (C663_2438): DNA polymerase III subunit delta [K02340; EC 2.7.7.7]
  holB (C663_0032): DNA polymerase III subunit delta' [K02341; EC 2.7.7.7]
  ligA (C663_0686): NAD-dependent DNA ligase [K01972; EC 6.5.1.2]
  C663_0601: hypothetical protein [K06223; EC 2.1.1.72]
